Path2Models BMID000000142708: Polyketide sugar unit biosynthesis
Organism: Oligotropha carboxidovorans (strain ATCC 49405 / DSM 1227 / OM5)
4 reactions and 10 genes.
The model assigns no subsystems; reactions are grouped by the KEGG pathway of their KEGG reaction, so a group may be only a fragment of its pathway. Arrows are two-way because the pipeline did not curate directions.

reaction | equation | compartment | EC | gene rule | PMID
dTDP-6-deoxy-L-talose:NADP+ 4-oxidoreductase | H(+) + dTDP-4-dehydro-6-deoxy-L-mannose(2-) + NADPH <=> NADP(+) + dTDP-6-deoxy-beta-L-mannose | intracellular | 1.1.1.133, 1.1.1.134 | OCA5_c33910 or MetaCyc_GJPZ_3389_MONOMER | -
dTDP-4-dehydro-6-deoxy-D-glucose 3,5-epimerase | dTDP-4-dehydro-6-deoxy-L-mannose(2-) <=> dTDP-4-dehydro-6-deoxy-alpha-D-glucose | intracellular | 5.1.3.13 | OCA5_c33250 or OCA5_c33930 or MetaCyc_GJPZ_3323_MONOMER or MetaCyc_GJPZ_3391_MONOMER | -
dTDPglucose 4,6-hydro-lyase | H2O + dTDP-4-dehydro-6-deoxy-alpha-D-glucose <=> dTDP-alpha-D-glucose | intracellular | 4.2.1.46 | OCA5_c33900 or MetaCyc_GJPZ_3388_MONOMER | -
dTTP:alpha-D-glucose-1-phosphate thymidylyltransferase | H(+) + diphosphate(3-) + dTDP-alpha-D-glucose <=> H(+) + dTTP(3-) + alpha-D-glucose 1-phosphate(2-) | intracellular | 2.7.7.24, 2.7.7.33 | OCA5_c33920 or MetaCyc_GJPZ_3390_MONOMER | -

Genes: OCA5_c33910, MetaCyc_GJPZ_3389_MONOMER, OCA5_c33250, OCA5_c33930, MetaCyc_GJPZ_3323_MONOMER, MetaCyc_GJPZ_3391_MONOMER, OCA5_c33900, MetaCyc_GJPZ_3388_MONOMER, OCA5_c33920, MetaCyc_GJPZ_3390_MONOMER